One subsystem of Citrobacter_youngae_Metacyc (JunGeng/Microbiota-D3), a genome-scale metabolic model of Citrobacter youngae: 3 reactions and 5 genes.

reaction | equation | compartment | EC | gene rule | PMID
3-deoxy-D-manno-octulosonate 8-phosphate synthase;3-deoxy-8-phosphooctulonate synthase | D-arabinofuranose 5-phosphate + phosphoenolpyruvate + H2O -> 3-deoxy-D-manno-octulosonate 8-phosphate + phosphate | system | 2.5.1.55 | kdsA | -
3-deoxy-D-manno-octulosonate 8-phosphate phosphatase | 3-deoxy-D-manno-octulosonate 8-phosphate + H2O -> 3-deoxy-alpha-D-manno-2-octulosonate + phosphate | system | 3.1.3.45 | kdsC | -
arabinose-5-phosphate isomerase;D-arabinose 5-phosphate isomerase | aldehydo-D-arabinose 5-phosphate <-> D-ribulose 5-phosphate | system | 5.3.1.13 | kdsD or WP_101742013.1 or WP_124020820.1 | -

Subsystem: CMP-8-amino-3,8-dideoxy-D-manno-octulosonate biosynthesis